Glycolysis/gluconeogenesis in Serratia liquefaciens
Subsystem of Serratia_liquefaciens_S45_bc45_testmultiplegenomes (TheMEMOLab/SalmonMicrobialGenomeAtlas_SMGA), a genome-scale metabolic model of Serratia liquefaciens. It holds 39 reactions and 61 genes.

1. 6-phospho-beta-glucosidase, EC 3.2.1.86
   H2O + Salicin 6-phosphate → 2-(Hydroxymethyl)phenol + D-Glucose 6-phosphate  (cytosol)
   Genes: Serratia_liquefaciens_S45_bc45__testmultiplegenomes.RAST.CDS.4749 or Serratia_liquefaciens_S45_bc45__testmultiplegenomes.RAST.CDS.1068 or Serratia_liquefaciens_S45_bc45__testmultiplegenomes.RAST.CDS.5328 or Serratia_liquefaciens_S45_bc45__testmultiplegenomes.RAST.CDS.1067 or Serratia_liquefaciens_S45_bc45__testmultiplegenomes.RAST.CDS.1357 or Serratia_liquefaciens_S45_bc45__testmultiplegenomes.RAST.CDS.4555 or Serratia_liquefaciens_S45_bc45__testmultiplegenomes.RAST.CDS.2692 or Serratia_liquefaciens_S45_bc45__testmultiplegenomes.RAST.CDS.1799

2. Glucose-6-Phosphate Isomerase, EC 5.3.1.9
   D-Glucose 6-phosphate ⇌ D-Fructose 6-phosphate  (cytosol)
   Genes: Serratia_liquefaciens_S45_bc45__testmultiplegenomes.RAST.CDS.2650 or Serratia_liquefaciens_S45_bc45__testmultiplegenomes.RAST.CDS.2375

3. beta-D-Glucose 6-phosphate ketol-isomerase, EC 5.3.1.9
   beta-D-glucose 6-phosphate ⇌ D-Fructose 6-phosphate  (cytosol)
   Genes: Serratia_liquefaciens_S45_bc45__testmultiplegenomes.RAST.CDS.2650 or Serratia_liquefaciens_S45_bc45__testmultiplegenomes.RAST.CDS.2375

4. Phosphofructokinase, EC 2.7.1.11
   ATP + D-Fructose 6-phosphate → ADP + D-Fructose 1,6-bisphosphate + H+  (cytosol)
   Genes: Serratia_liquefaciens_S45_bc45__testmultiplegenomes.RAST.CDS.2047 or Serratia_liquefaciens_S45_bc45__testmultiplegenomes.RAST.CDS.4824

5. Fructose-Bisphosphate Aldolase, EC 4.1.2.13
   D-Fructose 1,6-bisphosphate ⇌ Dihydroxyacetone phosphate + Glyceraldehyde 3-phosphate  (cytosol)
   Genes: Serratia_liquefaciens_S45_bc45__testmultiplegenomes.RAST.CDS.2852 or Serratia_liquefaciens_S45_bc45__testmultiplegenomes.RAST.CDS.3257

6. Triose-Phosphate Isomerase, EC 5.3.1.1
   Dihydroxyacetone phosphate ⇌ Glyceraldehyde 3-phosphate  (cytosol)
   Genes: Serratia_liquefaciens_S45_bc45__testmultiplegenomes.RAST.CDS.2049

7. Glyceraldehyde-3-Phosphate Dehydrogenase, EC 1.2.1.12, 1.2.1.59
   Glyceraldehyde 3-phosphate + NAD+ + phosphate ⇌ 3-Phospho-D-glyceroyl phosphate + H+ + NADH  (cytosol)
   Genes: Serratia_liquefaciens_S45_bc45__testmultiplegenomes.RAST.CDS.3854 or Serratia_liquefaciens_S45_bc45__testmultiplegenomes.RAST.CDS.3855 or Serratia_liquefaciens_S45_bc45__testmultiplegenomes.RAST.CDS.4288

8. Acylphosphatase, EC 3.6.1.7
   3-Phospho-D-glyceroyl phosphate + H2O → 3-Phospho-D-glycerate + H+ + phosphate  (cytosol)
   Genes: Serratia_liquefaciens_S45_bc45__testmultiplegenomes.RAST.CDS.5397 or Serratia_liquefaciens_S45_bc45__testmultiplegenomes.RAST.CDS.4627

9. Phosphoglycerate Kinase, EC 2.7.2.3
   3-Phospho-D-glycerate + ATP ⇌ 3-Phospho-D-glyceroyl phosphate + ADP  (cytosol)
   Genes: Serratia_liquefaciens_S45_bc45__testmultiplegenomes.RAST.CDS.2851

10. Phosphoglycerate Mutase, EC 5.4.2.1, 5.4.2.11, 5.4.2.12
   D-Glycerate 2-phosphate ⇌ 3-Phospho-D-glycerate  (cytosol)
   Genes: (Serratia_liquefaciens_S45_bc45__testmultiplegenomes.RAST.CDS.550 or Serratia_liquefaciens_S45_bc45__testmultiplegenomes.RAST.CDS.1248 or Serratia_liquefaciens_S45_bc45__testmultiplegenomes.RAST.CDS.551) or Serratia_liquefaciens_S45_bc45__testmultiplegenomes.RAST.CDS.2032

11. Fructose-Bisphosphatase, EC 3.1.3.11
   D-Fructose 1,6-bisphosphate + H2O → D-Fructose 6-phosphate + phosphate  (cytosol)
   Genes: Serratia_liquefaciens_S45_bc45__testmultiplegenomes.RAST.CDS.1522 or Serratia_liquefaciens_S45_bc45__testmultiplegenomes.RAST.CDS.2055

12. Phosphoglucomutase, EC 5.4.2.2, 5.4.2.5, 5.4.2.8
   D-Glucose 1-phosphate ⇌ D-Glucose 6-phosphate  (cytosol)
   Genes: Serratia_liquefaciens_S45_bc45__testmultiplegenomes.RAST.CDS.603 or Serratia_liquefaciens_S45_bc45__testmultiplegenomes.RAST.CDS.604

13. Salicin 6 phosphate glucohydrolase
   H2O + Salicin 6-phosphate → 2-(Hydroxymethyl)phenol + beta-D-glucose 6-phosphate  (cytosol)
   Genes: Serratia_liquefaciens_S45_bc45__testmultiplegenomes.RAST.CDS.1068 or Serratia_liquefaciens_S45_bc45__testmultiplegenomes.RAST.CDS.4749 or Serratia_liquefaciens_S45_bc45__testmultiplegenomes.RAST.CDS.1799 or Serratia_liquefaciens_S45_bc45__testmultiplegenomes.RAST.CDS.2692 or Serratia_liquefaciens_S45_bc45__testmultiplegenomes.RAST.CDS.1067 or Serratia_liquefaciens_S45_bc45__testmultiplegenomes.RAST.CDS.1357 or Serratia_liquefaciens_S45_bc45__testmultiplegenomes.RAST.CDS.4555 or Serratia_liquefaciens_S45_bc45__testmultiplegenomes.RAST.CDS.5328

14. Arbutin 6-phosphate glucohydrolase, EC 3.2.1.86
   Arbutin 6-phosphate + H2O → D-Glucose 6-phosphate + Hydroquinone  (cytosol)
   Genes: Serratia_liquefaciens_S45_bc45__testmultiplegenomes.RAST.CDS.1799 or Serratia_liquefaciens_S45_bc45__testmultiplegenomes.RAST.CDS.2692 or Serratia_liquefaciens_S45_bc45__testmultiplegenomes.RAST.CDS.1067 or Serratia_liquefaciens_S45_bc45__testmultiplegenomes.RAST.CDS.1357 or Serratia_liquefaciens_S45_bc45__testmultiplegenomes.RAST.CDS.4555 or Serratia_liquefaciens_S45_bc45__testmultiplegenomes.RAST.CDS.5328 or Serratia_liquefaciens_S45_bc45__testmultiplegenomes.RAST.CDS.1068 or Serratia_liquefaciens_S45_bc45__testmultiplegenomes.RAST.CDS.4749

15. Arbutin 6-phosphate glucohydrolase
   Arbutin 6-phosphate + H2O → beta-D-glucose 6-phosphate + Hydroquinone  (cytosol)
   Genes: Serratia_liquefaciens_S45_bc45__testmultiplegenomes.RAST.CDS.1067 or Serratia_liquefaciens_S45_bc45__testmultiplegenomes.RAST.CDS.1357 or Serratia_liquefaciens_S45_bc45__testmultiplegenomes.RAST.CDS.4555 or Serratia_liquefaciens_S45_bc45__testmultiplegenomes.RAST.CDS.5328 or Serratia_liquefaciens_S45_bc45__testmultiplegenomes.RAST.CDS.1799 or Serratia_liquefaciens_S45_bc45__testmultiplegenomes.RAST.CDS.2692 or Serratia_liquefaciens_S45_bc45__testmultiplegenomes.RAST.CDS.1068 or Serratia_liquefaciens_S45_bc45__testmultiplegenomes.RAST.CDS.4749

16. alcohol dehydrogenase (ethanol), EC 1.1.1.1, 1.1.1.71
   Ethanol + NAD+ ⇌ Acetaldehyde + H+ + NADH  (cytosol)
   Genes: Serratia_liquefaciens_S45_bc45__testmultiplegenomes.RAST.CDS.3157 or Serratia_liquefaciens_S45_bc45__testmultiplegenomes.RAST.CDS.1322 or Serratia_liquefaciens_S45_bc45__testmultiplegenomes.RAST.CDS.4312 or Serratia_liquefaciens_S45_bc45__testmultiplegenomes.RAST.CDS.2416 or Serratia_liquefaciens_S45_bc45__testmultiplegenomes.RAST.CDS.2699 or Serratia_liquefaciens_S45_bc45__testmultiplegenomes.RAST.CDS.4668

17. Aldehyde Dehydrogenase (Acetaldehyde, NAD), EC 1.2.1.3, 1.2.1.5
   Acetaldehyde + H2O + NAD+ → Acetate + 2 H+ + NADH  (cytosol)
   Genes: Serratia_liquefaciens_S45_bc45__testmultiplegenomes.RAST.CDS.2833 or Serratia_liquefaciens_S45_bc45__testmultiplegenomes.RAST.CDS.4631 or Serratia_liquefaciens_S45_bc45__testmultiplegenomes.RAST.CDS.4641 or Serratia_liquefaciens_S45_bc45__testmultiplegenomes.RAST.CDS.4549 or Serratia_liquefaciens_S45_bc45__testmultiplegenomes.RAST.CDS.4667

18. Acetyl Coenzyme A Synthetase, EC 6.2.1.1
   Acetate + ATP + CoA → Acetyl-CoA + AMP + Diphosphate  (cytosol)
   Genes: Serratia_liquefaciens_S45_bc45__testmultiplegenomes.RAST.CDS.1605

19. pyruvate dehydrogenase (dihydrolipoamide) reversible, EC 2.3.1.12, 2.3.1.168
   S-Acetyldihydrolipoamide + CoA ⇌ Acetyl-CoA + dihydrolipoamide  (cytosol)
   Genes: Serratia_liquefaciens_S45_bc45__testmultiplegenomes.RAST.CDS.2778

20. pyruvate dehydrogenase (dihydrolipoamide dehydrogenase)
   dihydrolipoamide + NAD+ → H+ + lipoamide + NADH  (cytosol)
   Genes: (Serratia_liquefaciens_S45_bc45__testmultiplegenomes.RAST.CDS.2779 or Serratia_liquefaciens_S45_bc45__testmultiplegenomes.RAST.CDS.2080) or Serratia_liquefaciens_S45_bc45__testmultiplegenomes.RAST.CDS.2779

21. Aldehyde Dehydrogenase (Acetaldehyde, NADP), EC 1.2.1.-, 1.2.1.4, 1.2.1.5
   Acetaldehyde + H2O + NADP+ → Acetate + 2 H+ + NADPH  (cytosol)
   Genes: Serratia_liquefaciens_S45_bc45__testmultiplegenomes.RAST.CDS.738 or Serratia_liquefaciens_S45_bc45__testmultiplegenomes.RAST.CDS.2697

22. Thiamin diphosphate carboxylase
   Acetaldehyde + Thiamine diphosphate ⇌ Hydroxy ethyl Thiamin diphosphate  (cytosol)
   Genes: Serratia_liquefaciens_S45_bc45__testmultiplegenomes.RAST.CDS.922 or Serratia_liquefaciens_S45_bc45__testmultiplegenomes.RAST.CDS.3444

23. aldehyde dehydrogenase D glyceraldehyde NAD
   D-Glyceraldehyde + H2O + NAD+ → D-glycerate + 2 H+ + NADH  (cytosol)
   Genes: Serratia_liquefaciens_S45_bc45__testmultiplegenomes.RAST.CDS.2833 or Serratia_liquefaciens_S45_bc45__testmultiplegenomes.RAST.CDS.4549 or Serratia_liquefaciens_S45_bc45__testmultiplegenomes.RAST.CDS.4667 or Serratia_liquefaciens_S45_bc45__testmultiplegenomes.RAST.CDS.4641 or Serratia_liquefaciens_S45_bc45__testmultiplegenomes.RAST.CDS.4631

24. 6-phospho-beta-glucosidase
   6-Phospho-beta-D-glucosyl-(1,4)-D-glucose + H2O → D-Glucose 6-phosphate + D-glucose  (cytosol)
   Genes: Serratia_liquefaciens_S45_bc45__testmultiplegenomes.RAST.CDS.1068 or Serratia_liquefaciens_S45_bc45__testmultiplegenomes.RAST.CDS.4749 or Serratia_liquefaciens_S45_bc45__testmultiplegenomes.RAST.CDS.4555 or Serratia_liquefaciens_S45_bc45__testmultiplegenomes.RAST.CDS.1357 or Serratia_liquefaciens_S45_bc45__testmultiplegenomes.RAST.CDS.1067 or Serratia_liquefaciens_S45_bc45__testmultiplegenomes.RAST.CDS.5328 or Serratia_liquefaciens_S45_bc45__testmultiplegenomes.RAST.CDS.1799 or Serratia_liquefaciens_S45_bc45__testmultiplegenomes.RAST.CDS.2692

25. Glucose-1-phosphatase, EC 3.1.3.10
   D-Glucose 1-phosphate + H2O ⇌ D-glucose + phosphate  (cytosol)
   Genes: Serratia_liquefaciens_S45_bc45__testmultiplegenomes.RAST.CDS.3795 or Serratia_liquefaciens_S45_bc45__testmultiplegenomes.RAST.CDS.3794 or Serratia_liquefaciens_S45_bc45__testmultiplegenomes.RAST.CDS.1967

26. aldose 1-epimerase (glucose), reversible
   beta D-glucose ⇌ D-glucose  (cytosol)
   Genes: Serratia_liquefaciens_S45_bc45__testmultiplegenomes.RAST.CDS.548

27. Hexokinase (D-Glucose:ATP), EC 2.7.1.1, 2.7.1.2
   ATP + D-glucose → ADP + D-Glucose 6-phosphate + H+  (cytosol)
   Genes: Serratia_liquefaciens_S45_bc45__testmultiplegenomes.RAST.CDS.3449

28. Enolase, EC 4.2.1.11
   D-Glycerate 2-phosphate ⇌ H2O + Phosphoenolpyruvate  (cytosol)
   Genes: Serratia_liquefaciens_S45_bc45__testmultiplegenomes.RAST.CDS.1107 or Serratia_liquefaciens_S45_bc45__testmultiplegenomes.RAST.CDS.1108

29. Pyruvate Kinase, EC 2.7.1.40
   ADP + H+ + Phosphoenolpyruvate → ATP + Pyruvate  (cytosol)
   Genes: Serratia_liquefaciens_S45_bc45__testmultiplegenomes.RAST.CDS.4913 or Serratia_liquefaciens_S45_bc45__testmultiplegenomes.RAST.CDS.4238

30. L-Lactate Dehydrogenase, EC 1.1.1.27
   L-lactate + NAD+ ⇌ H+ + NADH + Pyruvate  (cytosol)
   Genes: Serratia_liquefaciens_S45_bc45__testmultiplegenomes.RAST.CDS.2943

31. phosphoenolpyruvate synthase, EC 2.7.9.2
   ATP + H2O + Pyruvate → AMP + 2 H+ + Phosphoenolpyruvate + phosphate  (cytosol)
   Genes: Serratia_liquefaciens_S45_bc45__testmultiplegenomes.RAST.CDS.4928

32. GTP:Pyruvate O2-Phosphotransferase
   GDP + H+ + Phosphoenolpyruvate → GTP + Pyruvate  (cytosol)
   Genes: Serratia_liquefaciens_S45_bc45__testmultiplegenomes.RAST.CDS.4238 or Serratia_liquefaciens_S45_bc45__testmultiplegenomes.RAST.CDS.4913

33. CTP:Pyruvate O2-Phosphotransferase
   CDP + H+ + Phosphoenolpyruvate → CTP + Pyruvate  (cytosol)
   Genes: Serratia_liquefaciens_S45_bc45__testmultiplegenomes.RAST.CDS.4913 or Serratia_liquefaciens_S45_bc45__testmultiplegenomes.RAST.CDS.4238

34. UTP:Pyruvate O2-Phosphotransferase
   H+ + Phosphoenolpyruvate + UDP → Pyruvate + UTP  (cytosol)
   Genes: Serratia_liquefaciens_S45_bc45__testmultiplegenomes.RAST.CDS.4913 or Serratia_liquefaciens_S45_bc45__testmultiplegenomes.RAST.CDS.4238

35. DATP:Pyruvate O2-Phosphotransferase, EC 2.7.1.40
   dADP + H+ + Phosphoenolpyruvate → dATP + Pyruvate  (cytosol)
   Genes: Serratia_liquefaciens_S45_bc45__testmultiplegenomes.RAST.CDS.4913 or Serratia_liquefaciens_S45_bc45__testmultiplegenomes.RAST.CDS.4238

36. DATP:Pyruvate O2-Phosphotransferase
   dGDP + H+ + Phosphoenolpyruvate → dGTP + Pyruvate  (cytosol)
   Genes: Serratia_liquefaciens_S45_bc45__testmultiplegenomes.RAST.CDS.4913 or Serratia_liquefaciens_S45_bc45__testmultiplegenomes.RAST.CDS.4238

37. fructose-1-phosphate kinase, EC 2.7.1.56
   ATP + D-Fructose 1-phosphate → ADP + D-Fructose 1,6-bisphosphate + H+  (cytosol)
   Genes: Serratia_liquefaciens_S45_bc45__testmultiplegenomes.RAST.CDS.3663

38. glucose-1-phosphate adenylyltransferase, EC 2.7.7.27
   ATP + D-Glucose 1-phosphate + H+ → ADP alpha-D-glucoside(2-) + Diphosphate  (cytosol)
   Genes: Serratia_liquefaciens_S45_bc45__testmultiplegenomes.RAST.CDS.2197

39. Phosphofructokinase, EC 2.7.1.11, 2.7.1.144, 2.7.1.56
   ATP + D-Tagatose 6-phosphate → ADP + H+ + D-Tagatose 1,6-biphosphate  (cytosol)
   Genes: Serratia_liquefaciens_S45_bc45__testmultiplegenomes.RAST.CDS.4824 or Serratia_liquefaciens_S45_bc45__testmultiplegenomes.RAST.CDS.2047

Genes: Serratia_liquefaciens_S45_bc45__testmultiplegenomes.RAST.CDS.4749, Serratia_liquefaciens_S45_bc45__testmultiplegenomes.RAST.CDS.1068, Serratia_liquefaciens_S45_bc45__testmultiplegenomes.RAST.CDS.5328, Serratia_liquefaciens_S45_bc45__testmultiplegenomes.RAST.CDS.1067, Serratia_liquefaciens_S45_bc45__testmultiplegenomes.RAST.CDS.1357, Serratia_liquefaciens_S45_bc45__testmultiplegenomes.RAST.CDS.4555, Serratia_liquefaciens_S45_bc45__testmultiplegenomes.RAST.CDS.2692, Serratia_liquefaciens_S45_bc45__testmultiplegenomes.RAST.CDS.1799, Serratia_liquefaciens_S45_bc45__testmultiplegenomes.RAST.CDS.1605, Serratia_liquefaciens_S45_bc45__testmultiplegenomes.RAST.CDS.5397, Serratia_liquefaciens_S45_bc45__testmultiplegenomes.RAST.CDS.4627, Serratia_liquefaciens_S45_bc45__testmultiplegenomes.RAST.CDS.3157, Serratia_liquefaciens_S45_bc45__testmultiplegenomes.RAST.CDS.1322, Serratia_liquefaciens_S45_bc45__testmultiplegenomes.RAST.CDS.4312, Serratia_liquefaciens_S45_bc45__testmultiplegenomes.RAST.CDS.2416, Serratia_liquefaciens_S45_bc45__testmultiplegenomes.RAST.CDS.2699, Serratia_liquefaciens_S45_bc45__testmultiplegenomes.RAST.CDS.4668, Serratia_liquefaciens_S45_bc45__testmultiplegenomes.RAST.CDS.2833, Serratia_liquefaciens_S45_bc45__testmultiplegenomes.RAST.CDS.4631, Serratia_liquefaciens_S45_bc45__testmultiplegenomes.RAST.CDS.4641, Serratia_liquefaciens_S45_bc45__testmultiplegenomes.RAST.CDS.4549, Serratia_liquefaciens_S45_bc45__testmultiplegenomes.RAST.CDS.4667, Serratia_liquefaciens_S45_bc45__testmultiplegenomes.RAST.CDS.738, Serratia_liquefaciens_S45_bc45__testmultiplegenomes.RAST.CDS.2697, Serratia_liquefaciens_S45_bc45__testmultiplegenomes.RAST.CDS.1107, Serratia_liquefaciens_S45_bc45__testmultiplegenomes.RAST.CDS.1108, Serratia_liquefaciens_S45_bc45__testmultiplegenomes.RAST.CDS.2852, Serratia_liquefaciens_S45_bc45__testmultiplegenomes.RAST.CDS.3257, Serratia_liquefaciens_S45_bc45__testmultiplegenomes.RAST.CDS.1522, Serratia_liquefaciens_S45_bc45__testmultiplegenomes.RAST.CDS.2055, Serratia_liquefaciens_S45_bc45__testmultiplegenomes.RAST.CDS.3663, Serratia_liquefaciens_S45_bc45__testmultiplegenomes.RAST.CDS.3795, Serratia_liquefaciens_S45_bc45__testmultiplegenomes.RAST.CDS.3794, Serratia_liquefaciens_S45_bc45__testmultiplegenomes.RAST.CDS.1967, Serratia_liquefaciens_S45_bc45__testmultiplegenomes.RAST.CDS.2650, Serratia_liquefaciens_S45_bc45__testmultiplegenomes.RAST.CDS.2375, Serratia_liquefaciens_S45_bc45__testmultiplegenomes.RAST.CDS.548, Serratia_liquefaciens_S45_bc45__testmultiplegenomes.RAST.CDS.3854, Serratia_liquefaciens_S45_bc45__testmultiplegenomes.RAST.CDS.3855, Serratia_liquefaciens_S45_bc45__testmultiplegenomes.RAST.CDS.4288, Serratia_liquefaciens_S45_bc45__testmultiplegenomes.RAST.CDS.2197, Serratia_liquefaciens_S45_bc45__testmultiplegenomes.RAST.CDS.3449, Serratia_liquefaciens_S45_bc45__testmultiplegenomes.RAST.CDS.2943, Serratia_liquefaciens_S45_bc45__testmultiplegenomes.RAST.CDS.2778, Serratia_liquefaciens_S45_bc45__testmultiplegenomes.RAST.CDS.2779, Serratia_liquefaciens_S45_bc45__testmultiplegenomes.RAST.CDS.2080, Serratia_liquefaciens_S45_bc45__testmultiplegenomes.RAST.CDS.2047, Serratia_liquefaciens_S45_bc45__testmultiplegenomes.RAST.CDS.4824, Serratia_liquefaciens_S45_bc45__testmultiplegenomes.RAST.CDS.2851, Serratia_liquefaciens_S45_bc45__testmultiplegenomes.RAST.CDS.550, Serratia_liquefaciens_S45_bc45__testmultiplegenomes.RAST.CDS.1248, Serratia_liquefaciens_S45_bc45__testmultiplegenomes.RAST.CDS.551, Serratia_liquefaciens_S45_bc45__testmultiplegenomes.RAST.CDS.2032, Serratia_liquefaciens_S45_bc45__testmultiplegenomes.RAST.CDS.603, Serratia_liquefaciens_S45_bc45__testmultiplegenomes.RAST.CDS.604, Serratia_liquefaciens_S45_bc45__testmultiplegenomes.RAST.CDS.4928, Serratia_liquefaciens_S45_bc45__testmultiplegenomes.RAST.CDS.4913, Serratia_liquefaciens_S45_bc45__testmultiplegenomes.RAST.CDS.4238, Serratia_liquefaciens_S45_bc45__testmultiplegenomes.RAST.CDS.922, Serratia_liquefaciens_S45_bc45__testmultiplegenomes.RAST.CDS.3444, Serratia_liquefaciens_S45_bc45__testmultiplegenomes.RAST.CDS.2049